Path2Models BMID000000140828: Lysine biosynthesis
Organism: Erwinia amylovora (strain CFBP1430)
16 reactions and 29 genes.
The model assigns no subsystems; reactions are grouped by the KEGG pathway of their KEGG reaction, so a group may be only a fragment of its pathway. Arrows are two-way because the pipeline did not curate directions.

- ATP + L-aspartate(1-) ⇌ 4-phosphonato-L-aspartic acid(2-) + ADP in the intracellular. ATP:L-aspartate 4-phosphotransferase (EC 2.7.2.4), encoded by EAMY_0139 or EAMY_2951 or EAMY_3339 or MetaCyc_GCM3_140_MONOMER or MetaCyc_GCM3_3014_MONOMER or MetaCyc_GCM3_3405_MONOMER.
- H(+) + 4-phosphonato-L-aspartic acid(2-) + NADPH ⇌ L-aspartate 4-semialdehyde + NADP(+) + phosphate in the intracellular. L-Aspartate-4-semialdehyde:NADP+ oxidoreductase (phosphorylating) (EC 1.2.1.11), encoded by EAMY_3471 or MetaCyc_GCM3_2466_MONOMER or MetaCyc_GCM3_3539_MONOMER.
- H(+) + NADH(2-) + L-aspartate 4-semialdehyde ⇌ L-homoserine zwitterion + NAD(+) in the intracellular. L-Homoserine:NAD+ oxidoreductase (EC 1.1.1.3), encoded by EAMY_0139 or EAMY_2951.
- H(+) + L-aspartate 4-semialdehyde + NADPH ⇌ L-homoserine zwitterion + NADP(+) in the intracellular. L-homoserine:NADP+ oxidoreductase (EC 1.1.1.3), encoded by EAMY_0139 or EAMY_2951 or MetaCyc_GCM3_140_MONOMER or MetaCyc_GCM3_3014_MONOMER.
- H(+) + NADPH + (S)-2,3-dihydrodipicolinate ⇌ (S)-2,3,4,5-tetrahydrodipicolinate(2-) + NADP(+) in the intracellular. 2,3,4,5-Tetrahydrodipicolinate:NADP+ oxidoreductase (EC 1.3.1.26), encoded by EAMY_2933.
- H(+) + NADH(2-) + (S)-2,3-dihydrodipicolinate ⇌ (S)-2,3,4,5-tetrahydrodipicolinate(2-) + NAD(+) in the intracellular. 2,3,4,5-Tetrahydrodipicolinate:NAD+ oxidoreductase (EC 1.3.1.26), encoded by EAMY_2933.
- H2O + (S)-2,3,4,5-tetrahydrodipicolinate(2-) + succinyl-CoA(5-) ⇌ CoA + L-2-succinylamino-6-oxoheptanedioate(3-) in the intracellular. Succinyl-CoA:2,3,4,5-tetrahydropyridine-2,6-dicarboxylate N-succinyltransferase (EC 2.3.1.117), encoded by EAMY_2763.
- L-2-succinylamino-6-oxoheptanedioate(3-) + L-glutamate ⇌ N-(3-carboxylatopropionyl)-LL-2,6-diaminopimelate(2-) + 2-oxoglutarate in the intracellular. N-Succinyl-L-2,6-diaminoheptanedioate:2-oxoglutarate amino-transferase (EC 2.6.1.17), encoded by EAMY_3415 or MetaCyc_GCM3_3485_MONOMER.
- succinate(2-) + (2S,6S)-2,6-diaminopimelic acid dizwitterion ⇌ N-(3-carboxylatopropionyl)-LL-2,6-diaminopimelate(2-) + H2O in the intracellular. N-Succinyl-LL-2,6-diaminoheptanedioate amidohydrolase (EC 3.5.1.18), encoded by EAMY_2515 or MetaCyc_GCM3_2576_MONOMER.
- H(+) + H2O + (S)-2,3,4,5-tetrahydrodipicolinate(2-) ⇌ (S)-2-amino-6-oxopimelate in the intracellular. R04336 (EC 3.5.99.-), no gene assigned.
- pyruvate + L-aspartate 4-semialdehyde ⇌ H(+) + H2O + (4S)-4-hydroxy-2,3,4,5-tetrahydro-(2S)-dipicolinate in the intracellular. L-aspartate-4-semialdehyde hydro-lyase [adding pyruvate and cyclizing; (2S,4S)-4-hydroxy-2,3,4,5-tetrahydrodipicolinate-forming] (EC 4.3.3.-, 4.3.3.7), encoded by EAMY_2531 or EAMY_2593 or MetaCyc_GCM3_2589_MONOMER or MetaCyc_GCM3_2651_MONOMER.
- H(+) + UDP-N-acetylmuramoyl-L-alanyl-D-glutamyl-6-carboxy-L-lysyl-D-alanyl-D-alanine + ADP + phosphate ⇌ UDP-N-acetylmuramoyl-L-alanyl-D-gamma-glutamyl-meso-2,6-diaminoheptanedioate(4-) + ATP + D-alanyl-D-alanine in the intracellular. UDP-N-acetylmuramoyl-L-alanyl-D-glutamyl-meso-2,6-diaminoheptanedioate:D-alanyl-D-alanine ligase(ADP-forming) (EC 6.3.2.10, 6.3.2.15), encoded by EAMY_2893 or MetaCyc_GCM3_2956_MONOMER.
- H(+) + UDP-N-acetylmuramoyl-L-alanyl-D-gamma-glutamyl-meso-2,6-diaminoheptanedioate(4-) + ADP + phosphate ⇌ ATP + meso-2,6-diaminopimelic acid dizwitterion + UDP-N-acetylmuramoyl-L-alanyl-D-glutamate(4-) in the intracellular. UDP-N-acetylmuramoyl-L-alanyl-D-glutamate:(L)-meso-2,6-diaminoheptanedioate gamma-ligase (ADP-forming) (EC 6.3.2.13), encoded by EAMY_2894 or MetaCyc_GCM3_2957_MONOMER.
- (2S,6S)-2,6-diaminopimelic acid dizwitterion ⇌ meso-2,6-diaminopimelic acid dizwitterion in the intracellular. LL-2,6-Diaminoheptanedioate 2-epimerase (EC 5.1.1.7), encoded by EAMY_0190 or MetaCyc_GCM3_116_MONOMER or MetaCyc_GCM3_202_MONOMER.
- H(+) + meso-2,6-diaminopimelic acid dizwitterion ⇌ CO(2) + L-lysinium(1+) in the intracellular. meso-2,6-diaminoheptanedioate carboxy-lyase (L-lysine-forming) (EC 4.1.1.20), encoded by EAMY_0664 or MetaCyc_GCM3_694_MONOMER.
- H2O + but-1-ene-1,2,4-tricarboxylate ⇌ (2R)-homocitrate in the intracellular. 2-Hydroxybutane-1,2,4-tricarboxylate hydro-lyase (EC 4.2.1.114, 4.2.1.36, 4.2.1.79), encoded by EAMY_1905.

Genes: EAMY_0139, EAMY_2951, EAMY_3339, MetaCyc_GCM3_140_MONOMER, MetaCyc_GCM3_3014_MONOMER, MetaCyc_GCM3_3405_MONOMER, EAMY_3471, MetaCyc_GCM3_2466_MONOMER, MetaCyc_GCM3_3539_MONOMER, EAMY_2893, MetaCyc_GCM3_2956_MONOMER, EAMY_2531, EAMY_2593, MetaCyc_GCM3_2589_MONOMER, MetaCyc_GCM3_2651_MONOMER, EAMY_2933, EAMY_2763, EAMY_3415, MetaCyc_GCM3_3485_MONOMER, EAMY_2515, MetaCyc_GCM3_2576_MONOMER, EAMY_0190, MetaCyc_GCM3_116_MONOMER, MetaCyc_GCM3_202_MONOMER, EAMY_0664, MetaCyc_GCM3_694_MONOMER, EAMY_2894, MetaCyc_GCM3_2957_MONOMER, EAMY_1905